One subsystem of SRR9205910.asm1 (Gibbons-Lab/2021_microbiome_course_data), a genome-scale metabolic model of an organism or community that the file does not name: 8 reactions and 5 genes.
The model file names no subsystems; reactions are grouped by the subsystem or pathway that their identifiers have in BiGG, VMH, KEGG or MetaCyc, so a group may be only a fragment of its pathway.

reaction | equation | compartment | EC | gene rule | PMID
DGTP:pyruvate 2-O-phosphotransferase, cytosol | DGDP + H+ + Phosphoenolpyruvate => DGTP + Pyruvate | cytosol | 2.7.1.40 | k141_12_57 | -
Allantoin transport in via proton symport | Allantoin [extracellular space] + H+ [extracellular space] => Allantoin [cytosol] + H+ [cytosol] | several | - | - | -
AP3S | ADP + ATP + 4 H+ => P1,P3-Bis(5-adenosyl) triphosphate + Diphosphate | cytosol | - | k141_35_71 | -
TPHAP | H2O + P1,P3-Bis(5-adenosyl) triphosphate => ADP + AMP + 5 H+ | cytosol | - | - | -
Deoxyguanosine kinase | ATP + Deoxyguanosine => ADP + DGMP + H+ | cytosol | 2.7.1.113, 2.7.1.145, 2.7.1.74 | k141_12_38 or k141_48_161 | -
GDPDPKE | ATP + GTP + 6 H+ => AMP + PppGpp | cytosol | - | k141_48_195 | -
PPGPPDPE | H2O + PppGpp => GTP + 7 H+ + Diphosphate | cytosol | - | k141_48_195 | -
DATP:pyruvate O2-phosphotransferase Purine metabolism EC:2.7.1.40 | DADP + H+ + Phosphoenolpyruvate => DATP + Pyruvate | cytosol | 2.7.1.40 | k141_12_57 | -

Genes: k141_12_57, k141_35_71, k141_12_38, k141_48_161, k141_48_195

Subsystem: Purine metabolism